ecYeastGEM_batch (CellFactory-ecYeastGEM) (daiki-ida/FastKnock): Transport (part 31 of 35)
Organism: Saccharomyces cerevisiae S288C
4745 reactions and 582 genes.
The model file names no subsystems; reactions are grouped by the subsystem or pathway that their identifiers have in BiGG, VMH, KEGG or MetaCyc, so a group may be only a fragment of its pathway.

reaction | equation | compartment | EC | gene rule | PMID
PI 3,5-P2 phosphatase (1-16:1, 2-16:1), cell envelope (No2) | 2.5253e-05 prot_Q12271 [cytoplasm] + pmet_r_3177 [cell envelope] => phosphate [cell envelope] + 1-phosphatidyl-1D-myo-inositol 3-phosphate (1-16:1, 2-16:1) [cell envelope] | several | - | INP53 [YOR109W] | -
PI 3,5-P2 phosphatase (1-18:0, 2-16:1), cell envelope (No1) | 2.5253e-05 prot_P50942 [cytoplasm] + pmet_r_3178 [cell envelope] => phosphate [cell envelope] + 1-phosphatidyl-1D-myo-inositol 3-phosphate (1-18:0, 2-16:1) [cell envelope] | several | - | INP52 [YNL106C] | -
PI 3,5-P2 phosphatase (1-18:0, 2-16:1), cell envelope (No2) | 2.5253e-05 prot_Q12271 [cytoplasm] + pmet_r_3178 [cell envelope] => phosphate [cell envelope] + 1-phosphatidyl-1D-myo-inositol 3-phosphate (1-18:0, 2-16:1) [cell envelope] | several | - | INP53 [YOR109W] | -
PI 3,5-P2 phosphatase (1-18:1, 2-16:1), cell envelope (No1) | 2.5253e-05 prot_P50942 [cytoplasm] + pmet_r_3179 [cell envelope] => phosphate [cell envelope] + 1-phosphatidyl-1D-myo-inositol 3-phosphate (1-18:1, 2-16:1) [cell envelope] | several | - | INP52 [YNL106C] | -
PI 3,5-P2 phosphatase (1-18:1, 2-16:1), cell envelope (No2) | 2.5253e-05 prot_Q12271 [cytoplasm] + pmet_r_3179 [cell envelope] => phosphate [cell envelope] + 1-phosphatidyl-1D-myo-inositol 3-phosphate (1-18:1, 2-16:1) [cell envelope] | several | - | INP53 [YOR109W] | -
PI 3,5-P2 phosphatase (1-16:0, 2-18:1), cell envelope (No1) | 2.5253e-05 prot_P50942 [cytoplasm] + pmet_r_3180 [cell envelope] => phosphate [cell envelope] + 1-phosphatidyl-1D-myo-inositol 3-phosphate (1-16:0, 2-18:1) [cell envelope] | several | - | INP52 [YNL106C] | -
PI 3,5-P2 phosphatase (1-16:0, 2-18:1), cell envelope (No2) | 2.5253e-05 prot_Q12271 [cytoplasm] + pmet_r_3180 [cell envelope] => phosphate [cell envelope] + 1-phosphatidyl-1D-myo-inositol 3-phosphate (1-16:0, 2-18:1) [cell envelope] | several | - | INP53 [YOR109W] | -
PI 3,5-P2 phosphatase (1-16:1, 2-18:1), cell envelope (No1) | 2.5253e-05 prot_P50942 [cytoplasm] + pmet_r_3181 [cell envelope] => phosphate [cell envelope] + 1-phosphatidyl-1D-myo-inositol 3-phosphate (1-16:1, 2-18:1) [cell envelope] | several | - | INP52 [YNL106C] | -
PI 3,5-P2 phosphatase (1-16:1, 2-18:1), cell envelope (No2) | 2.5253e-05 prot_Q12271 [cytoplasm] + pmet_r_3181 [cell envelope] => phosphate [cell envelope] + 1-phosphatidyl-1D-myo-inositol 3-phosphate (1-16:1, 2-18:1) [cell envelope] | several | - | INP53 [YOR109W] | -
PI 3,5-P2 phosphatase (1-18:0, 2-18:1), cell envelope (No1) | 2.5253e-05 prot_P50942 [cytoplasm] + pmet_r_3182 [cell envelope] => phosphate [cell envelope] + 1-phosphatidyl-1D-myo-inositol 3-phosphate (1-18:0, 2-18:1) [cell envelope] | several | - | INP52 [YNL106C] | -
PI 3,5-P2 phosphatase (1-18:0, 2-18:1), cell envelope (No2) | 2.5253e-05 prot_Q12271 [cytoplasm] + pmet_r_3182 [cell envelope] => phosphate [cell envelope] + 1-phosphatidyl-1D-myo-inositol 3-phosphate (1-18:0, 2-18:1) [cell envelope] | several | - | INP53 [YOR109W] | -
PI 3,5-P2 phosphatase (1-18:1, 2-18:1), cell envelope (No1) | 2.5253e-05 prot_P50942 [cytoplasm] + pmet_r_3183 [cell envelope] => phosphate [cell envelope] + 1-phosphatidyl-1D-myo-inositol 3-phosphate (1-18:1, 2-18:1) [cell envelope] | several | - | INP52 [YNL106C] | -
PI 3,5-P2 phosphatase (1-18:1, 2-18:1), cell envelope (No2) | 2.5253e-05 prot_Q12271 [cytoplasm] + pmet_r_3183 [cell envelope] => phosphate [cell envelope] + 1-phosphatidyl-1D-myo-inositol 3-phosphate (1-18:1, 2-18:1) [cell envelope] | several | - | INP53 [YOR109W] | -
PI 4,5-P2 phosphatase (1-16:0, 2-16:1), cell envelope (No1) | pmet_r_3192 [cell envelope] + 2.5253e-05 prot_P40559 [cytoplasm] => 1-phosphatidyl-1D-myo-inositol 4-phosphate (1-16:0, 2-16:1) [cell envelope] + phosphate [cell envelope] | several | - | INP51 [YIL002C] | -
PI 4,5-P2 phosphatase (1-16:0, 2-16:1), cell envelope (No2) | 2.5253e-05 prot_P50942 [cytoplasm] + pmet_r_3192 [cell envelope] => 1-phosphatidyl-1D-myo-inositol 4-phosphate (1-16:0, 2-16:1) [cell envelope] + phosphate [cell envelope] | several | - | INP52 [YNL106C] | -
PI 4,5-P2 phosphatase (1-16:0, 2-16:1), cell envelope (No3) | 2.5253e-05 prot_Q12271 [cytoplasm] + pmet_r_3192 [cell envelope] => 1-phosphatidyl-1D-myo-inositol 4-phosphate (1-16:0, 2-16:1) [cell envelope] + phosphate [cell envelope] | several | - | INP53 [YOR109W] | -
PI 4,5-P2 phosphatase (1-16:1, 2-16:1), cell envelope (No1) | 2.5253e-05 prot_P40559 [cytoplasm] + pmet_r_3193 [cell envelope] => 1-phosphatidyl-1D-myo-inositol 4-phosphate (1-16:1, 2-16:1) [cell envelope] + phosphate [cell envelope] | several | - | INP51 [YIL002C] | -
PI 4,5-P2 phosphatase (1-16:1, 2-16:1), cell envelope (No2) | 2.5253e-05 prot_P50942 [cytoplasm] + pmet_r_3193 [cell envelope] => 1-phosphatidyl-1D-myo-inositol 4-phosphate (1-16:1, 2-16:1) [cell envelope] + phosphate [cell envelope] | several | - | INP52 [YNL106C] | -
PI 4,5-P2 phosphatase (1-16:1, 2-16:1), cell envelope (No3) | 2.5253e-05 prot_Q12271 [cytoplasm] + pmet_r_3193 [cell envelope] => 1-phosphatidyl-1D-myo-inositol 4-phosphate (1-16:1, 2-16:1) [cell envelope] + phosphate [cell envelope] | several | - | INP53 [YOR109W] | -
PI 4,5-P2 phosphatase (1-18:0, 2-16:1), cell envelope (No1) | 2.5253e-05 prot_P40559 [cytoplasm] + pmet_r_3194 [cell envelope] => 1-phosphatidyl-1D-myo-inositol 4-phosphate (1-18:0, 2-16:1) [cell envelope] + phosphate [cell envelope] | several | - | INP51 [YIL002C] | -
PI 4,5-P2 phosphatase (1-18:0, 2-16:1), cell envelope (No2) | 2.5253e-05 prot_P50942 [cytoplasm] + pmet_r_3194 [cell envelope] => 1-phosphatidyl-1D-myo-inositol 4-phosphate (1-18:0, 2-16:1) [cell envelope] + phosphate [cell envelope] | several | - | INP52 [YNL106C] | -
PI 4,5-P2 phosphatase (1-18:0, 2-16:1), cell envelope (No3) | 2.5253e-05 prot_Q12271 [cytoplasm] + pmet_r_3194 [cell envelope] => 1-phosphatidyl-1D-myo-inositol 4-phosphate (1-18:0, 2-16:1) [cell envelope] + phosphate [cell envelope] | several | - | INP53 [YOR109W] | -
PI 4,5-P2 phosphatase (1-18:1, 2-16:1), cell envelope (No1) | 2.5253e-05 prot_P40559 [cytoplasm] + pmet_r_3195 [cell envelope] => 1-phosphatidyl-1D-myo-inositol 4-phosphate (1-18:1, 2-16:1) [cell envelope] + phosphate [cell envelope] | several | - | INP51 [YIL002C] | -
PI 4,5-P2 phosphatase (1-18:1, 2-16:1), cell envelope (No2) | 2.5253e-05 prot_P50942 [cytoplasm] + pmet_r_3195 [cell envelope] => 1-phosphatidyl-1D-myo-inositol 4-phosphate (1-18:1, 2-16:1) [cell envelope] + phosphate [cell envelope] | several | - | INP52 [YNL106C] | -
PI 4,5-P2 phosphatase (1-18:1, 2-16:1), cell envelope (No3) | 2.5253e-05 prot_Q12271 [cytoplasm] + pmet_r_3195 [cell envelope] => 1-phosphatidyl-1D-myo-inositol 4-phosphate (1-18:1, 2-16:1) [cell envelope] + phosphate [cell envelope] | several | - | INP53 [YOR109W] | -
PI 4,5-P2 phosphatase (1-16:0, 2-18:1), cell envelope (No1) | 2.5253e-05 prot_P40559 [cytoplasm] + pmet_r_3196 [cell envelope] => 1-phosphatidyl-1D-myo-inositol 4-phosphate (1-16:0, 2-18:1) [cell envelope] + phosphate [cell envelope] | several | - | INP51 [YIL002C] | -
PI 4,5-P2 phosphatase (1-16:0, 2-18:1), cell envelope (No2) | 2.5253e-05 prot_P50942 [cytoplasm] + pmet_r_3196 [cell envelope] => 1-phosphatidyl-1D-myo-inositol 4-phosphate (1-16:0, 2-18:1) [cell envelope] + phosphate [cell envelope] | several | - | INP52 [YNL106C] | -
PI 4,5-P2 phosphatase (1-16:0, 2-18:1), cell envelope (No3) | 2.5253e-05 prot_Q12271 [cytoplasm] + pmet_r_3196 [cell envelope] => 1-phosphatidyl-1D-myo-inositol 4-phosphate (1-16:0, 2-18:1) [cell envelope] + phosphate [cell envelope] | several | - | INP53 [YOR109W] | -
PI 4,5-P2 phosphatase (1-16:1, 2-18:1), cell envelope (No1) | 2.5253e-05 prot_P40559 [cytoplasm] + pmet_r_3197 [cell envelope] => 1-phosphatidyl-1D-myo-inositol 4-phosphate (1-16:1, 2-18:1) [cell envelope] + phosphate [cell envelope] | several | - | INP51 [YIL002C] | -
PI 4,5-P2 phosphatase (1-16:1, 2-18:1), cell envelope (No2) | 2.5253e-05 prot_P50942 [cytoplasm] + pmet_r_3197 [cell envelope] => 1-phosphatidyl-1D-myo-inositol 4-phosphate (1-16:1, 2-18:1) [cell envelope] + phosphate [cell envelope] | several | - | INP52 [YNL106C] | -
PI 4,5-P2 phosphatase (1-16:1, 2-18:1), cell envelope (No3) | 2.5253e-05 prot_Q12271 [cytoplasm] + pmet_r_3197 [cell envelope] => 1-phosphatidyl-1D-myo-inositol 4-phosphate (1-16:1, 2-18:1) [cell envelope] + phosphate [cell envelope] | several | - | INP53 [YOR109W] | -
PI 4,5-P2 phosphatase (1-18:0, 2-18:1), cell envelope (No1) | 2.5253e-05 prot_P40559 [cytoplasm] + pmet_r_3198 [cell envelope] => 1-phosphatidyl-1D-myo-inositol 4-phosphate (1-18:0, 2-18:1) [cell envelope] + phosphate [cell envelope] | several | - | INP51 [YIL002C] | -
PI 4,5-P2 phosphatase (1-18:0, 2-18:1), cell envelope (No2) | 2.5253e-05 prot_P50942 [cytoplasm] + pmet_r_3198 [cell envelope] => 1-phosphatidyl-1D-myo-inositol 4-phosphate (1-18:0, 2-18:1) [cell envelope] + phosphate [cell envelope] | several | - | INP52 [YNL106C] | -
PI 4,5-P2 phosphatase (1-18:0, 2-18:1), cell envelope (No3) | 2.5253e-05 prot_Q12271 [cytoplasm] + pmet_r_3198 [cell envelope] => 1-phosphatidyl-1D-myo-inositol 4-phosphate (1-18:0, 2-18:1) [cell envelope] + phosphate [cell envelope] | several | - | INP53 [YOR109W] | -
PI 4,5-P2 phosphatase (1-18:1, 2-18:1), cell envelope (No1) | 2.5253e-05 prot_P40559 [cytoplasm] + pmet_r_3199 [cell envelope] => 1-phosphatidyl-1D-myo-inositol 4-phosphate (1-18:1, 2-18:1) [cell envelope] + phosphate [cell envelope] | several | - | INP51 [YIL002C] | -
PI 4,5-P2 phosphatase (1-18:1, 2-18:1), cell envelope (No2) | 2.5253e-05 prot_P50942 [cytoplasm] + pmet_r_3199 [cell envelope] => 1-phosphatidyl-1D-myo-inositol 4-phosphate (1-18:1, 2-18:1) [cell envelope] + phosphate [cell envelope] | several | - | INP52 [YNL106C] | -
PI 4,5-P2 phosphatase (1-18:1, 2-18:1), cell envelope (No3) | 2.5253e-05 prot_Q12271 [cytoplasm] + pmet_r_3199 [cell envelope] => 1-phosphatidyl-1D-myo-inositol 4-phosphate (1-18:1, 2-18:1) [cell envelope] + phosphate [cell envelope] | several | - | INP53 [YOR109W] | -
DGPP phosphatase (1-16:0, 2-16:1), vacuolar membrane (No1) | H2O [vacuolar membrane] + 1,2-diacylglycerol 3-diphosphate (1-16:0, 2-16:1) [vacuolar membrane] + 2.8735e-06 prot_Q05521 [cytoplasm] => phosphatidate (1-16:0, 2-16:1) [vacuolar membrane] + phosphate [vacuolar membrane] + H+ [vacuolar membrane] | several | - | DPP1 [YDR284C] | -
DGPP phosphatase (1-16:1, 2-16:1), vacuolar membrane (No1) | H2O [vacuolar membrane] + 1,2-diacylglycerol 3-diphosphate (1-16:1, 2-16:1) [vacuolar membrane] + 2.8735e-06 prot_Q05521 [cytoplasm] => phosphate [vacuolar membrane] + phosphatidate (1-16:1, 2-16:1) [vacuolar membrane] + H+ [vacuolar membrane] | several | - | DPP1 [YDR284C] | -
DGPP phosphatase (1-18:0, 2-16:1), vacuolar membrane (No1) | H2O [vacuolar membrane] + 1,2-diacylglycerol 3-diphosphate (1-18:0, 2-16:1) [vacuolar membrane] + 2.8735e-06 prot_Q05521 [cytoplasm] => phosphate [vacuolar membrane] + phosphatidate (1-18:0, 2-16:1) [vacuolar membrane] + H+ [vacuolar membrane] | several | - | DPP1 [YDR284C] | -
DGPP phosphatase (1-18:1, 2-16:1), vacuolar membrane (No1) | H2O [vacuolar membrane] + 1,2-diacylglycerol 3-diphosphate (1-18:1, 2-16:1) [vacuolar membrane] + 2.8735e-06 prot_Q05521 [cytoplasm] => phosphate [vacuolar membrane] + phosphatidate (1-18:1, 2-16:1) [vacuolar membrane] + H+ [vacuolar membrane] | several | - | DPP1 [YDR284C] | -
DGPP phosphatase (1-16:0, 2-18:1), vacuolar membrane (No1) | H2O [vacuolar membrane] + 1,2-diacylglycerol 3-diphosphate (1-16:0, 2-18:1) [vacuolar membrane] + 2.8735e-06 prot_Q05521 [cytoplasm] => phosphate [vacuolar membrane] + phosphatidate (1-16:0, 2-18:1) [vacuolar membrane] + H+ [vacuolar membrane] | several | - | DPP1 [YDR284C] | -
DGPP phosphatase (1-16:1, 2-18:1), vacuolar membrane (No1) | H2O [vacuolar membrane] + 1,2-diacylglycerol 3-diphosphate (1-16:1, 2-18:1) [vacuolar membrane] + 2.8735e-06 prot_Q05521 [cytoplasm] => phosphate [vacuolar membrane] + phosphatidate (1-16:1, 2-18:1) [vacuolar membrane] + H+ [vacuolar membrane] | several | - | DPP1 [YDR284C] | -
DGPP phosphatase (1-18:0, 2-18:1), vacuolar membrane (No1) | H2O [vacuolar membrane] + 1,2-diacylglycerol 3-diphosphate (1-18:0, 2-18:1) [vacuolar membrane] + 2.8735e-06 prot_Q05521 [cytoplasm] => phosphate [vacuolar membrane] + phosphatidate (1-18:0, 2-18:1) [vacuolar membrane] + H+ [vacuolar membrane] | several | - | DPP1 [YDR284C] | -
DGPP phosphatase (1-18:1, 2-18:1), vacuolar membrane (No1) | H2O [vacuolar membrane] + 1,2-diacylglycerol 3-diphosphate (1-18:1, 2-18:1) [vacuolar membrane] + 2.8735e-06 prot_Q05521 [cytoplasm] => phosphate [vacuolar membrane] + phosphatidate (1-18:1, 2-18:1) [vacuolar membrane] + H+ [vacuolar membrane] | several | - | DPP1 [YDR284C] | -
DGPP phosphatase (1-16:0, 2-16:1), Golgi membrane (No1) | H2O [Golgi membrane] + 1,2-diacylglycerol 3-diphosphate (1-16:0, 2-16:1) [Golgi membrane] + 2.8735e-06 prot_Q04396 [cytoplasm] => phosphatidate (1-16:0, 2-16:1) [Golgi membrane] + phosphate [Golgi membrane] + H+ [Golgi membrane] | several | - | LPP1 [YDR503C] | -
DGPP phosphatase (1-16:1, 2-16:1), Golgi membrane (No1) | H2O [Golgi membrane] + 1,2-diacylglycerol 3-diphosphate (1-16:1, 2-16:1) [Golgi membrane] + 2.8735e-06 prot_Q04396 [cytoplasm] => phosphate [Golgi membrane] + phosphatidate (1-16:1, 2-16:1) [Golgi membrane] + H+ [Golgi membrane] | several | - | LPP1 [YDR503C] | -
DGPP phosphatase (1-18:0, 2-16:1), Golgi membrane (No1) | H2O [Golgi membrane] + 1,2-diacylglycerol 3-diphosphate (1-18:0, 2-16:1) [Golgi membrane] + 2.8735e-06 prot_Q04396 [cytoplasm] => phosphate [Golgi membrane] + phosphatidate (1-18:0, 2-16:1) [Golgi membrane] + H+ [Golgi membrane] | several | - | LPP1 [YDR503C] | -
DGPP phosphatase (1-18:1, 2-16:1), Golgi membrane (No1) | H2O [Golgi membrane] + 1,2-diacylglycerol 3-diphosphate (1-18:1, 2-16:1) [Golgi membrane] + 2.8735e-06 prot_Q04396 [cytoplasm] => phosphate [Golgi membrane] + phosphatidate (1-18:1, 2-16:1) [Golgi membrane] + H+ [Golgi membrane] | several | - | LPP1 [YDR503C] | -
DGPP phosphatase (1-16:0, 2-18:1), Golgi membrane (No1) | H2O [Golgi membrane] + 1,2-diacylglycerol 3-diphosphate (1-16:0, 2-18:1) [Golgi membrane] + 2.8735e-06 prot_Q04396 [cytoplasm] => phosphate [Golgi membrane] + phosphatidate (1-16:0, 2-18:1) [Golgi membrane] + H+ [Golgi membrane] | several | - | LPP1 [YDR503C] | -
DGPP phosphatase (1-16:1, 2-18:1), Golgi membrane (No1) | H2O [Golgi membrane] + 1,2-diacylglycerol 3-diphosphate (1-16:1, 2-18:1) [Golgi membrane] + 2.8735e-06 prot_Q04396 [cytoplasm] => phosphate [Golgi membrane] + phosphatidate (1-16:1, 2-18:1) [Golgi membrane] + H+ [Golgi membrane] | several | - | LPP1 [YDR503C] | -
DGPP phosphatase (1-18:0, 2-18:1), Golgi membrane (No1) | H2O [Golgi membrane] + 1,2-diacylglycerol 3-diphosphate (1-18:0, 2-18:1) [Golgi membrane] + 2.8735e-06 prot_Q04396 [cytoplasm] => phosphate [Golgi membrane] + phosphatidate (1-18:0, 2-18:1) [Golgi membrane] + H+ [Golgi membrane] | several | - | LPP1 [YDR503C] | -
DGPP phosphatase (1-18:1, 2-18:1), Golgi membrane (No1) | H2O [Golgi membrane] + 1,2-diacylglycerol 3-diphosphate (1-18:1, 2-18:1) [Golgi membrane] + 2.8735e-06 prot_Q04396 [cytoplasm] => phosphate [Golgi membrane] + phosphatidate (1-18:1, 2-18:1) [Golgi membrane] + H+ [Golgi membrane] | several | - | LPP1 [YDR503C] | -
lysoPA phosphatase (16:0), vacuolar membrane (No1) | H2O [vacuolar membrane] + 1-acyl-sn-glycerol 3-phosphate (16:0) [vacuolar membrane] + 2.8735e-06 prot_Q05521 [cytoplasm] => phosphate [vacuolar membrane] + 1-monoglyceride (16:0) [vacuolar membrane] | several | - | DPP1 [YDR284C] | -
lysoPA phosphatase (16:1), vacuolar membrane (No1) | H2O [vacuolar membrane] + 1-acyl-sn-glycerol 3-phosphate (16:1) [vacuolar membrane] + 2.8735e-06 prot_Q05521 [cytoplasm] => phosphate [vacuolar membrane] + 1-monoglyceride (16:1) [vacuolar membrane] | several | - | DPP1 [YDR284C] | -
lysoPA phosphatase (18:0), vacuolar membrane (No1) | H2O [vacuolar membrane] + 1-acyl-sn-glycerol 3-phosphate (18:0) [vacuolar membrane] + 2.8735e-06 prot_Q05521 [cytoplasm] => phosphate [vacuolar membrane] + 1-monoglyceride (18:0) [vacuolar membrane] | several | - | DPP1 [YDR284C] | -
lysoPA phosphatase (18:1), vacuolar membrane (No1) | H2O [vacuolar membrane] + 1-acyl-sn-glycerol 3-phosphate (18:1) [vacuolar membrane] + 2.8735e-06 prot_Q05521 [cytoplasm] => phosphate [vacuolar membrane] + 1-monoglyceride (18:1) [vacuolar membrane] | several | - | DPP1 [YDR284C] | -
lysoPA phosphatase (16:0), Golgi membrane (No1) | H2O [Golgi membrane] + 1-acyl-sn-glycerol 3-phosphate (16:0) [Golgi membrane] + 2.8735e-06 prot_Q04396 [cytoplasm] => phosphate [Golgi membrane] + 1-monoglyceride (16:0) [Golgi membrane] | several | - | LPP1 [YDR503C] | -
lysoPA phosphatase (16:1), Golgi membrane (No1) | H2O [Golgi membrane] + 1-acyl-sn-glycerol 3-phosphate (16:1) [Golgi membrane] + 2.8735e-06 prot_Q04396 [cytoplasm] => phosphate [Golgi membrane] + 1-monoglyceride (16:1) [Golgi membrane] | several | - | LPP1 [YDR503C] | -
lysoPA phosphatase (18:0), Golgi membrane (No1) | H2O [Golgi membrane] + 1-acyl-sn-glycerol 3-phosphate (18:0) [Golgi membrane] + 2.8735e-06 prot_Q04396 [cytoplasm] => phosphate [Golgi membrane] + 1-monoglyceride (18:0) [Golgi membrane] | several | - | LPP1 [YDR503C] | -
lysoPA phosphatase (18:1), Golgi membrane (No1) | H2O [Golgi membrane] + 1-acyl-sn-glycerol 3-phosphate (18:1) [Golgi membrane] + 2.8735e-06 prot_Q04396 [cytoplasm] => phosphate [Golgi membrane] + 1-monoglyceride (18:1) [Golgi membrane] | several | - | LPP1 [YDR503C] | -
ergosteryl ester hydrolase (16:1), lipid particle (No1) | pmet_r_3252 [lipid particle] + 0.079365 prot_P34163 [cytoplasm] => ergosterol [lipid particle] + H+ [lipid particle] + palmitoleate [lipid particle] | several | - | TGL1 [YKL140W] | -
ergosterol transport (reversible) | ergosterol [lipid particle] => ergosterol [cytoplasm] | several | - | - | -
ergosterol transport | ergosterol [cytoplasm] => ergosterol [lipid particle] | several | - | - | -
ergosterol transport | ergosterol [cytoplasm] => ergosterol [cell envelope] | several | - | PDR11 [YIL013C] or AUS1 [YOR011W] | -
ergosterol transport | ergosterol [cell envelope] => ergosterol [cytoplasm] | several | - | PDR11 [YIL013C] or AUS1 [YOR011W] | -
ergosterol transport, cytoplasm-ER membrane | ergosterol [cytoplasm] => ergosterol [endoplasmic reticulum membrane] | several | - | - | -
ergosterol transport, cytoplasm-ER membrane (reversible) | ergosterol [endoplasmic reticulum membrane] => ergosterol [cytoplasm] | several | - | - | -
ergosterol transport (reversible) | ergosterol [cytoplasm] => ergosterol [extracellular] | several | - | PDR11 [YIL013C] or AUS1 [YOR011W] | -
ergosterol transport | ergosterol [extracellular] => ergosterol [cytoplasm] | several | - | PDR11 [YIL013C] or AUS1 [YOR011W] | -
ergosterol transport (reversible) | ergosterol [cytoplasm] => ergosterol [endoplasmic reticulum] | several | - | - | -
ergosterol transport | ergosterol [endoplasmic reticulum] => ergosterol [cytoplasm] | several | - | - | -
ergosterol transport, ER-ER membrane | ergosterol [endoplasmic reticulum] => ergosterol [endoplasmic reticulum membrane] | several | - | - | -
ergosterol transport, ER-ER membrane (reversible) | ergosterol [endoplasmic reticulum membrane] => ergosterol [endoplasmic reticulum] | several | - | - | -
ergosteryl ester hydrolase (16:1), lipid particle (No2) | pmet_r_3252 [lipid particle] + 0.079365 prot_Q07804 [cytoplasm] => ergosterol [lipid particle] + H+ [lipid particle] + palmitoleate [lipid particle] | several | - | YEH1 [YLL012W] | -
ergosteryl ester hydrolase (18:1), lipid particle (No1) | 0.079365 prot_P34163 [cytoplasm] + pmet_r_3253 [lipid particle] => ergosterol [lipid particle] + H+ [lipid particle] + oleate [lipid particle] | several | - | TGL1 [YKL140W] | -
ergosteryl ester hydrolase (18:1), lipid particle (No2) | 0.079365 prot_Q07804 [cytoplasm] + pmet_r_3253 [lipid particle] => ergosterol [lipid particle] + H+ [lipid particle] + oleate [lipid particle] | several | - | YEH1 [YLL012W] | -
TAG lipase (1-16:0, 2-16:1, 3-16:0), lipid particle (No1) | pmet_r_3264 [lipid particle] + 2.2584e-05 prot_P38139 [cytoplasm] => H+ [lipid particle] + palmitate [lipid particle] + diglyceride (1-16:0, 2-16:1) [lipid particle] | several | - | LDH1 [YBR204C] | -
TAG lipase (1-16:0, 2-16:1, 3-16:0), lipid particle (No2) | 2.2584e-05 prot_P36165 [cytoplasm] + pmet_r_3264 [lipid particle] => H+ [lipid particle] + palmitate [lipid particle] + diglyceride (1-16:0, 2-16:1) [lipid particle] | several | - | TGL4 [YKR089C] | -
TAG lipase (1-16:0, 2-16:1, 3-16:0), lipid particle (No3) | pmet_r_3264 [lipid particle] + 2.2584e-05 prot_P40308 [cytoplasm] => H+ [lipid particle] + palmitate [lipid particle] + diglyceride (1-16:0, 2-16:1) [lipid particle] | several | - | TGL3 [YMR313C] | -
TAG lipase (1-16:0, 2-16:1, 3-16:0), lipid particle (No4) | 2.2584e-05 prot_Q12043 [cytoplasm] + pmet_r_3264 [lipid particle] => H+ [lipid particle] + palmitate [lipid particle] + diglyceride (1-16:0, 2-16:1) [lipid particle] | several | - | TGL5 [YOR081C] | -
TAG lipase (1-16:0, 2-16:1, 3-16:0), lipid particle (No5) | pmet_r_3264 [lipid particle] + 2.2584e-05 prot_P25641 [cytoplasm] => H+ [lipid particle] + palmitate [lipid particle] + diglyceride (1-16:0, 2-16:1) [lipid particle] | several | - | ATG15 [YCR068W] | -
TAG lipase (1-16:0, 2-16:1, 3-16:1), lipid particle (No1) | 2.2584e-05 prot_P38139 [cytoplasm] + pmet_r_3265 [lipid particle] => H+ [lipid particle] + palmitoleate [lipid particle] + diglyceride (1-16:0, 2-16:1) [lipid particle] | several | - | LDH1 [YBR204C] | -
TAG lipase (1-16:0, 2-16:1, 3-16:1), lipid particle (No2) | 2.2584e-05 prot_P36165 [cytoplasm] + pmet_r_3265 [lipid particle] => H+ [lipid particle] + palmitoleate [lipid particle] + diglyceride (1-16:0, 2-16:1) [lipid particle] | several | - | TGL4 [YKR089C] | -
TAG lipase (1-16:0, 2-16:1, 3-16:1), lipid particle (No3) | 2.2584e-05 prot_P40308 [cytoplasm] + pmet_r_3265 [lipid particle] => H+ [lipid particle] + palmitoleate [lipid particle] + diglyceride (1-16:0, 2-16:1) [lipid particle] | several | - | TGL3 [YMR313C] | -
TAG lipase (1-16:0, 2-16:1, 3-16:1), lipid particle (No4) | 2.2584e-05 prot_Q12043 [cytoplasm] + pmet_r_3265 [lipid particle] => H+ [lipid particle] + palmitoleate [lipid particle] + diglyceride (1-16:0, 2-16:1) [lipid particle] | several | - | TGL5 [YOR081C] | -
TAG lipase (1-16:0, 2-16:1, 3-18:0), lipid particle (No1) | 2.2584e-05 prot_P38139 [cytoplasm] + pmet_r_3266 [lipid particle] => H+ [lipid particle] + stearate [lipid particle] + diglyceride (1-16:0, 2-16:1) [lipid particle] | several | - | LDH1 [YBR204C] | -
TAG lipase (1-16:0, 2-16:1, 3-18:0), lipid particle (No2) | 2.2584e-05 prot_P36165 [cytoplasm] + pmet_r_3266 [lipid particle] => H+ [lipid particle] + stearate [lipid particle] + diglyceride (1-16:0, 2-16:1) [lipid particle] | several | - | TGL4 [YKR089C] | -
TAG lipase (1-16:0, 2-16:1, 3-18:0), lipid particle (No3) | 2.2584e-05 prot_P40308 [cytoplasm] + pmet_r_3266 [lipid particle] => H+ [lipid particle] + stearate [lipid particle] + diglyceride (1-16:0, 2-16:1) [lipid particle] | several | - | TGL3 [YMR313C] | -
TAG lipase (1-16:0, 2-16:1, 3-18:0), lipid particle (No4) | 2.2584e-05 prot_Q12043 [cytoplasm] + pmet_r_3266 [lipid particle] => H+ [lipid particle] + stearate [lipid particle] + diglyceride (1-16:0, 2-16:1) [lipid particle] | several | - | TGL5 [YOR081C] | -
TAG lipase (1-16:0, 2-16:1, 3-18:1), lipid particle (No1) | 2.2584e-05 prot_P38139 [cytoplasm] + pmet_r_3267 [lipid particle] => H+ [lipid particle] + oleate [lipid particle] + diglyceride (1-16:0, 2-16:1) [lipid particle] | several | - | LDH1 [YBR204C] | -
TAG lipase (1-16:0, 2-16:1, 3-18:1), lipid particle (No2) | 2.2584e-05 prot_P36165 [cytoplasm] + pmet_r_3267 [lipid particle] => H+ [lipid particle] + oleate [lipid particle] + diglyceride (1-16:0, 2-16:1) [lipid particle] | several | - | TGL4 [YKR089C] | -
TAG lipase (1-16:0, 2-16:1, 3-18:1), lipid particle (No3) | 2.2584e-05 prot_P40308 [cytoplasm] + pmet_r_3267 [lipid particle] => H+ [lipid particle] + oleate [lipid particle] + diglyceride (1-16:0, 2-16:1) [lipid particle] | several | - | TGL3 [YMR313C] | -
TAG lipase (1-16:0, 2-16:1, 3-18:1), lipid particle (No4) | 2.2584e-05 prot_Q12043 [cytoplasm] + pmet_r_3267 [lipid particle] => H+ [lipid particle] + oleate [lipid particle] + diglyceride (1-16:0, 2-16:1) [lipid particle] | several | - | TGL5 [YOR081C] | -
TAG lipase (1-16:1, 2-16:1, 3-16:0), lipid particle (No1) | 2.2584e-05 prot_P38139 [cytoplasm] + pmet_r_3268 [lipid particle] => H+ [lipid particle] + palmitate [lipid particle] + diglyceride (1-16:1, 2-16:1) [lipid particle] | several | - | LDH1 [YBR204C] | -
TAG lipase (1-16:1, 2-16:1, 3-16:0), lipid particle (No2) | 2.2584e-05 prot_P36165 [cytoplasm] + pmet_r_3268 [lipid particle] => H+ [lipid particle] + palmitate [lipid particle] + diglyceride (1-16:1, 2-16:1) [lipid particle] | several | - | TGL4 [YKR089C] | -
TAG lipase (1-16:1, 2-16:1, 3-16:0), lipid particle (No3) | 2.2584e-05 prot_P40308 [cytoplasm] + pmet_r_3268 [lipid particle] => H+ [lipid particle] + palmitate [lipid particle] + diglyceride (1-16:1, 2-16:1) [lipid particle] | several | - | TGL3 [YMR313C] | -
TAG lipase (1-16:1, 2-16:1, 3-16:0), lipid particle (No4) | 2.2584e-05 prot_Q12043 [cytoplasm] + pmet_r_3268 [lipid particle] => H+ [lipid particle] + palmitate [lipid particle] + diglyceride (1-16:1, 2-16:1) [lipid particle] | several | - | TGL5 [YOR081C] | -
TAG lipase (1-16:1, 2-16:1, 3-16:1), lipid particle (No1) | 2.2584e-05 prot_P38139 [cytoplasm] + pmet_r_3269 [lipid particle] => H+ [lipid particle] + palmitoleate [lipid particle] + diglyceride (1-16:1, 2-16:1) [lipid particle] | several | - | LDH1 [YBR204C] | -
TAG lipase (1-16:1, 2-16:1, 3-16:1), lipid particle (No2) | 2.2584e-05 prot_P36165 [cytoplasm] + pmet_r_3269 [lipid particle] => H+ [lipid particle] + palmitoleate [lipid particle] + diglyceride (1-16:1, 2-16:1) [lipid particle] | several | - | TGL4 [YKR089C] | -
TAG lipase (1-16:1, 2-16:1, 3-16:1), lipid particle (No3) | 2.2584e-05 prot_P40308 [cytoplasm] + pmet_r_3269 [lipid particle] => H+ [lipid particle] + palmitoleate [lipid particle] + diglyceride (1-16:1, 2-16:1) [lipid particle] | several | - | TGL3 [YMR313C] | -
TAG lipase (1-16:1, 2-16:1, 3-16:1), lipid particle (No4) | 2.2584e-05 prot_Q12043 [cytoplasm] + pmet_r_3269 [lipid particle] => H+ [lipid particle] + palmitoleate [lipid particle] + diglyceride (1-16:1, 2-16:1) [lipid particle] | several | - | TGL5 [YOR081C] | -
TAG lipase (1-16:1, 2-16:1, 3-18:0), lipid particle (No1) | 2.2584e-05 prot_P38139 [cytoplasm] + pmet_r_3270 [lipid particle] => H+ [lipid particle] + stearate [lipid particle] + diglyceride (1-16:1, 2-16:1) [lipid particle] | several | - | LDH1 [YBR204C] | -
TAG lipase (1-16:1, 2-16:1, 3-18:0), lipid particle (No2) | 2.2584e-05 prot_P36165 [cytoplasm] + pmet_r_3270 [lipid particle] => H+ [lipid particle] + stearate [lipid particle] + diglyceride (1-16:1, 2-16:1) [lipid particle] | several | - | TGL4 [YKR089C] | -
TAG lipase (1-16:1, 2-16:1, 3-18:0), lipid particle (No3) | 2.2584e-05 prot_P40308 [cytoplasm] + pmet_r_3270 [lipid particle] => H+ [lipid particle] + stearate [lipid particle] + diglyceride (1-16:1, 2-16:1) [lipid particle] | several | - | TGL3 [YMR313C] | -
TAG lipase (1-16:1, 2-16:1, 3-18:0), lipid particle (No4) | 2.2584e-05 prot_Q12043 [cytoplasm] + pmet_r_3270 [lipid particle] => H+ [lipid particle] + stearate [lipid particle] + diglyceride (1-16:1, 2-16:1) [lipid particle] | several | - | TGL5 [YOR081C] | -
TAG lipase (1-16:1, 2-16:1, 3-18:1), lipid particle (No1) | 2.2584e-05 prot_P38139 [cytoplasm] + pmet_r_3271 [lipid particle] => H+ [lipid particle] + oleate [lipid particle] + diglyceride (1-16:1, 2-16:1) [lipid particle] | several | - | LDH1 [YBR204C] | -
TAG lipase (1-16:1, 2-16:1, 3-18:1), lipid particle (No2) | 2.2584e-05 prot_P36165 [cytoplasm] + pmet_r_3271 [lipid particle] => H+ [lipid particle] + oleate [lipid particle] + diglyceride (1-16:1, 2-16:1) [lipid particle] | several | - | TGL4 [YKR089C] | -
TAG lipase (1-16:1, 2-16:1, 3-18:1), lipid particle (No3) | 2.2584e-05 prot_P40308 [cytoplasm] + pmet_r_3271 [lipid particle] => H+ [lipid particle] + oleate [lipid particle] + diglyceride (1-16:1, 2-16:1) [lipid particle] | several | - | TGL3 [YMR313C] | -
TAG lipase (1-16:1, 2-16:1, 3-18:1), lipid particle (No4) | 2.2584e-05 prot_Q12043 [cytoplasm] + pmet_r_3271 [lipid particle] => H+ [lipid particle] + oleate [lipid particle] + diglyceride (1-16:1, 2-16:1) [lipid particle] | several | - | TGL5 [YOR081C] | -
TAG lipase (1-18:0, 2-16:1, 3-16:0), lipid particle (No1) | 2.2584e-05 prot_P38139 [cytoplasm] + pmet_r_3272 [lipid particle] => H+ [lipid particle] + palmitate [lipid particle] + diglyceride (1-18:0, 2-16:1) [lipid particle] | several | - | LDH1 [YBR204C] | -
TAG lipase (1-18:0, 2-16:1, 3-16:0), lipid particle (No2) | 2.2584e-05 prot_P36165 [cytoplasm] + pmet_r_3272 [lipid particle] => H+ [lipid particle] + palmitate [lipid particle] + diglyceride (1-18:0, 2-16:1) [lipid particle] | several | - | TGL4 [YKR089C] | -
TAG lipase (1-18:0, 2-16:1, 3-16:0), lipid particle (No3) | 2.2584e-05 prot_P40308 [cytoplasm] + pmet_r_3272 [lipid particle] => H+ [lipid particle] + palmitate [lipid particle] + diglyceride (1-18:0, 2-16:1) [lipid particle] | several | - | TGL3 [YMR313C] | -
TAG lipase (1-18:0, 2-16:1, 3-16:0), lipid particle (No4) | 2.2584e-05 prot_Q12043 [cytoplasm] + pmet_r_3272 [lipid particle] => H+ [lipid particle] + palmitate [lipid particle] + diglyceride (1-18:0, 2-16:1) [lipid particle] | several | - | TGL5 [YOR081C] | -
TAG lipase (1-18:0, 2-16:1, 3-16:1), lipid particle (No1) | 2.2584e-05 prot_P38139 [cytoplasm] + pmet_r_3273 [lipid particle] => H+ [lipid particle] + palmitoleate [lipid particle] + diglyceride (1-18:0, 2-16:1) [lipid particle] | several | - | LDH1 [YBR204C] | -
TAG lipase (1-18:0, 2-16:1, 3-16:1), lipid particle (No2) | 2.2584e-05 prot_P36165 [cytoplasm] + pmet_r_3273 [lipid particle] => H+ [lipid particle] + palmitoleate [lipid particle] + diglyceride (1-18:0, 2-16:1) [lipid particle] | several | - | TGL4 [YKR089C] | -
TAG lipase (1-18:0, 2-16:1, 3-16:1), lipid particle (No3) | 2.2584e-05 prot_P40308 [cytoplasm] + pmet_r_3273 [lipid particle] => H+ [lipid particle] + palmitoleate [lipid particle] + diglyceride (1-18:0, 2-16:1) [lipid particle] | several | - | TGL3 [YMR313C] | -
TAG lipase (1-18:0, 2-16:1, 3-16:1), lipid particle (No4) | 2.2584e-05 prot_Q12043 [cytoplasm] + pmet_r_3273 [lipid particle] => H+ [lipid particle] + palmitoleate [lipid particle] + diglyceride (1-18:0, 2-16:1) [lipid particle] | several | - | TGL5 [YOR081C] | -
TAG lipase (1-18:0, 2-16:1, 3-18:0), lipid particle (No1) | 2.2584e-05 prot_P38139 [cytoplasm] + pmet_r_3274 [lipid particle] => H+ [lipid particle] + stearate [lipid particle] + diglyceride (1-18:0, 2-16:1) [lipid particle] | several | - | LDH1 [YBR204C] | -
TAG lipase (1-18:0, 2-16:1, 3-18:0), lipid particle (No2) | 2.2584e-05 prot_P36165 [cytoplasm] + pmet_r_3274 [lipid particle] => H+ [lipid particle] + stearate [lipid particle] + diglyceride (1-18:0, 2-16:1) [lipid particle] | several | - | TGL4 [YKR089C] | -
TAG lipase (1-18:0, 2-16:1, 3-18:0), lipid particle (No3) | 2.2584e-05 prot_P40308 [cytoplasm] + pmet_r_3274 [lipid particle] => H+ [lipid particle] + stearate [lipid particle] + diglyceride (1-18:0, 2-16:1) [lipid particle] | several | - | TGL3 [YMR313C] | -
TAG lipase (1-18:0, 2-16:1, 3-18:0), lipid particle (No4) | 2.2584e-05 prot_Q12043 [cytoplasm] + pmet_r_3274 [lipid particle] => H+ [lipid particle] + stearate [lipid particle] + diglyceride (1-18:0, 2-16:1) [lipid particle] | several | - | TGL5 [YOR081C] | -
TAG lipase (1-18:0, 2-16:1, 3-18:1), lipid particle (No1) | 2.2584e-05 prot_P38139 [cytoplasm] + pmet_r_3275 [lipid particle] => H+ [lipid particle] + oleate [lipid particle] + diglyceride (1-18:0, 2-16:1) [lipid particle] | several | - | LDH1 [YBR204C] | -
TAG lipase (1-18:0, 2-16:1, 3-18:1), lipid particle (No2) | 2.2584e-05 prot_P36165 [cytoplasm] + pmet_r_3275 [lipid particle] => H+ [lipid particle] + oleate [lipid particle] + diglyceride (1-18:0, 2-16:1) [lipid particle] | several | - | TGL4 [YKR089C] | -
TAG lipase (1-18:0, 2-16:1, 3-18:1), lipid particle (No3) | 2.2584e-05 prot_P40308 [cytoplasm] + pmet_r_3275 [lipid particle] => H+ [lipid particle] + oleate [lipid particle] + diglyceride (1-18:0, 2-16:1) [lipid particle] | several | - | TGL3 [YMR313C] | -
TAG lipase (1-18:0, 2-16:1, 3-18:1), lipid particle (No4) | 2.2584e-05 prot_Q12043 [cytoplasm] + pmet_r_3275 [lipid particle] => H+ [lipid particle] + oleate [lipid particle] + diglyceride (1-18:0, 2-16:1) [lipid particle] | several | - | TGL5 [YOR081C] | -
TAG lipase (1-18:1, 2-16:1, 3-16:0), lipid particle (No1) | 2.2584e-05 prot_P38139 [cytoplasm] + pmet_r_3276 [lipid particle] => H+ [lipid particle] + palmitate [lipid particle] + diglyceride (1-18:1, 2-16:1) [lipid particle] | several | - | LDH1 [YBR204C] | -
TAG lipase (1-18:1, 2-16:1, 3-16:0), lipid particle (No2) | 2.2584e-05 prot_P36165 [cytoplasm] + pmet_r_3276 [lipid particle] => H+ [lipid particle] + palmitate [lipid particle] + diglyceride (1-18:1, 2-16:1) [lipid particle] | several | - | TGL4 [YKR089C] | -
TAG lipase (1-18:1, 2-16:1, 3-16:0), lipid particle (No3) | 2.2584e-05 prot_P40308 [cytoplasm] + pmet_r_3276 [lipid particle] => H+ [lipid particle] + palmitate [lipid particle] + diglyceride (1-18:1, 2-16:1) [lipid particle] | several | - | TGL3 [YMR313C] | -
TAG lipase (1-18:1, 2-16:1, 3-16:0), lipid particle (No4) | 2.2584e-05 prot_Q12043 [cytoplasm] + pmet_r_3276 [lipid particle] => H+ [lipid particle] + palmitate [lipid particle] + diglyceride (1-18:1, 2-16:1) [lipid particle] | several | - | TGL5 [YOR081C] | -
TAG lipase (1-18:1, 2-16:1, 3-16:1), lipid particle (No1) | 2.2584e-05 prot_P38139 [cytoplasm] + pmet_r_3277 [lipid particle] => H+ [lipid particle] + palmitoleate [lipid particle] + diglyceride (1-18:1, 2-16:1) [lipid particle] | several | - | LDH1 [YBR204C] | -
TAG lipase (1-18:1, 2-16:1, 3-16:1), lipid particle (No2) | 2.2584e-05 prot_P36165 [cytoplasm] + pmet_r_3277 [lipid particle] => H+ [lipid particle] + palmitoleate [lipid particle] + diglyceride (1-18:1, 2-16:1) [lipid particle] | several | - | TGL4 [YKR089C] | -
TAG lipase (1-18:1, 2-16:1, 3-16:1), lipid particle (No3) | 2.2584e-05 prot_P40308 [cytoplasm] + pmet_r_3277 [lipid particle] => H+ [lipid particle] + palmitoleate [lipid particle] + diglyceride (1-18:1, 2-16:1) [lipid particle] | several | - | TGL3 [YMR313C] | -
TAG lipase (1-18:1, 2-16:1, 3-16:1), lipid particle (No4) | 2.2584e-05 prot_Q12043 [cytoplasm] + pmet_r_3277 [lipid particle] => H+ [lipid particle] + palmitoleate [lipid particle] + diglyceride (1-18:1, 2-16:1) [lipid particle] | several | - | TGL5 [YOR081C] | -
TAG lipase (1-18:1, 2-16:1, 3-18:0), lipid particle (No1) | 2.2584e-05 prot_P38139 [cytoplasm] + pmet_r_3278 [lipid particle] => H+ [lipid particle] + stearate [lipid particle] + diglyceride (1-18:1, 2-16:1) [lipid particle] | several | - | LDH1 [YBR204C] | -
TAG lipase (1-18:1, 2-16:1, 3-18:0), lipid particle (No2) | 2.2584e-05 prot_P36165 [cytoplasm] + pmet_r_3278 [lipid particle] => H+ [lipid particle] + stearate [lipid particle] + diglyceride (1-18:1, 2-16:1) [lipid particle] | several | - | TGL4 [YKR089C] | -
TAG lipase (1-18:1, 2-16:1, 3-18:0), lipid particle (No3) | 2.2584e-05 prot_P40308 [cytoplasm] + pmet_r_3278 [lipid particle] => H+ [lipid particle] + stearate [lipid particle] + diglyceride (1-18:1, 2-16:1) [lipid particle] | several | - | TGL3 [YMR313C] | -
TAG lipase (1-18:1, 2-16:1, 3-18:0), lipid particle (No4) | 2.2584e-05 prot_Q12043 [cytoplasm] + pmet_r_3278 [lipid particle] => H+ [lipid particle] + stearate [lipid particle] + diglyceride (1-18:1, 2-16:1) [lipid particle] | several | - | TGL5 [YOR081C] | -
TAG lipase (1-18:1, 2-16:1, 3-18:1), lipid particle (No1) | 2.2584e-05 prot_P38139 [cytoplasm] + pmet_r_3279 [lipid particle] => H+ [lipid particle] + oleate [lipid particle] + diglyceride (1-18:1, 2-16:1) [lipid particle] | several | - | LDH1 [YBR204C] | -
TAG lipase (1-18:1, 2-16:1, 3-18:1), lipid particle (No2) | 2.2584e-05 prot_P36165 [cytoplasm] + pmet_r_3279 [lipid particle] => H+ [lipid particle] + oleate [lipid particle] + diglyceride (1-18:1, 2-16:1) [lipid particle] | several | - | TGL4 [YKR089C] | -
TAG lipase (1-18:1, 2-16:1, 3-18:1), lipid particle (No3) | 2.2584e-05 prot_P40308 [cytoplasm] + pmet_r_3279 [lipid particle] => H+ [lipid particle] + oleate [lipid particle] + diglyceride (1-18:1, 2-16:1) [lipid particle] | several | - | TGL3 [YMR313C] | -
TAG lipase (1-18:1, 2-16:1, 3-18:1), lipid particle (No4) | 2.2584e-05 prot_Q12043 [cytoplasm] + pmet_r_3279 [lipid particle] => H+ [lipid particle] + oleate [lipid particle] + diglyceride (1-18:1, 2-16:1) [lipid particle] | several | - | TGL5 [YOR081C] | -